One subsystem of Oscillatoria-nigro-viridis (paromita98/RECONSTRUCTION-OF-GENOME-SCALE-METABOLIC-MODEL), a genome-scale metabolic model of an organism or community that the file does not name: 14 reactions and 9 genes.

1. Uroporphyrinogen-III carboxy-lyase, EC 4.1.1.37
   4 H+ + UroporphyrinogenIII -> 4 CO2 + CoproporphyrinogenIII  (cytosol)
   Genes: NC_019729_1_5462062_5463066

2. Coproporphyrinogen:oxygen oxidoreductase(decarboxylating), EC 1.3.3.3
   2 H+ + O2 + CoproporphyrinogenIII -> 2 H2O + 2 CO2 + ProtoporphyrinogenIX  (cytosol)
   Genes: NC_019729_1_2530310_2531326

3. Protoporphyrinogen-IX:oxygen oxidoreductase, EC 1.3.3.4
   3 O2 + 2 ProtoporphyrinogenIX -> 6 H2O + 2 Protoporphyrin  (cytosol)

4. Magnesium-protoporphyrin IX chelatase, EC 6.6.1.1
   H2O + ATP + Protoporphyrin + Mg <-> Phosphate + 3 H+ + ADP + Mg-protoporphyrin IX  (cytosol)
   Genes: NC_019729_1_3306730_3304688 and NC_019729_1_4923944_4920063 and NC_019729_1_6964701_6963658

5. S-adenosyl-L-methionine:magnesium-protoporphyrin-IX O-methyltransferase, EC 2.1.1.11
   S-Adenosyl-L-methionine + Mg-protoporphyrin IX <-> S-Adenosyl-homocysteine + Mg-Protoporphyrin IX 13-monomethyl ester  (cytosol)
   Genes: NC_019729_1_5022276_5021605

6. magnesium-protoporphyrin-IX 13-monomethyl ester,NADPH:oxygen oxidoreductase (hydroxylating), EC 1.14.13.81
   H+ + O2 + NADPH + Mg-Protoporphyrin IX 13-monomethyl ester -> H2O + NADP + 13(1)-Hydroxy-Mg-protoporphyrin IX 13-monomethyl ester  (cytosol)
   Genes: NC_019729_1_1664341_1663271 or NC_019729_1_3405354_3406379

7. magnesium-protoporphyrin-IX 13-monomethyl ester,NADPH:oxygen oxidoreductase (hydroxylating), EC 1.14.13.81
   H+ + O2 + NADPH + 13(1)-Hydroxy-Mg-protoporphyrin IX 13-monomethyl ester -> 2 H2O + NADP + 13(1)-Oxo-Mg-protoporphyrin IX 13-monomethyl ester  (cytosol)
   Genes: NC_019729_1_1664341_1663271 or NC_019729_1_3405354_3406379

8. magnesium-protoporphyrin-IX 13-monomethyl ester,NADPH:oxygen oxidoreductase (hydroxylating), EC 1.14.13.81
   O2 + NADPH + 13(1)-Oxo-Mg-protoporphyrin IX 13-monomethyl ester -> 2 H2O + NADP + Divinylprotochlorophyllide  (cytosol)
   Genes: NC_019729_1_1664341_1663271 or NC_019729_1_3405354_3406379

9. chlorophyllide-a:NADP+ 7,8-oxidoreductase, EC 1.3.1.33
   NADP + Divinyl chlorophyllide a <-> H+ + NADPH + Divinylprotochlorophyllide  (cytosol)
   Genes: NC_019729_1_6581214_6582170

10. protoporphyrinogen oxidase (aerobic), EC 1.3.3.4
   1.5 O2 + ProtoporphyrinogenIX -> 3 H2O + Protoporphyrin  (cytosol)

11. protoporphyrinogen oxidase (anaerobic), EC 1.3.3.4
   3 Fumarate + ProtoporphyrinogenIX -> 3 Succinate + Protoporphyrin  (cytosol)

12. coproporphyrinogen oxidase, EC 1.3.3.3
   2 H+ + 2 O2 + CoproporphyrinogenIII -> 2 CO2 + 2 H2O2 + ProtoporphyrinogenIX  (cytosol)
   Genes: NC_019729_1_2530310_2531326

13. Chlorophyllide-a:NADP+ 7,8-oxidoreductase, EC 1.3.1.33
   NADP + Chlorophyllide <-> H+ + NADPH + Protochlorophyllide  (cytosol)
   Genes: NC_019729_1_6581214_6582170

14. Uroporphyrinogen I carboxy-lyase, EC 4.1.1.37
   4 H+ + UroporphyrinogenI -> 4 CO2 + CoproporphyrinogenI  (cytosol)
   Genes: NC_019729_1_5462062_5463066

Genes: NC_019729_1_5462062_5463066, NC_019729_1_2530310_2531326, NC_019729_1_6581214_6582170, NC_019729_1_3306730_3304688, NC_019729_1_4923944_4920063, NC_019729_1_6964701_6963658, NC_019729_1_5022276_5021605, NC_019729_1_1664341_1663271, NC_019729_1_3405354_3406379

Subsystem: 3,8-divinyl-chlorophyllide a biosynthesis I (aerobic, light-dependent)